SRR9274674.asm1 (Gibbons-Lab/2021_microbiome_course_data): Valine, leucine and isoleucine degradation
Organism: an organism or community that the file does not name
8 reactions and 8 genes.
The model file names no subsystems; reactions are grouped by the subsystem or pathway that their identifiers have in BiGG, VMH, KEGG or MetaCyc, so a group may be only a fragment of its pathway.

1. 2 Methylprop 2 enoyl CoA  2 Methylbut 2 enoyl CoA (ECOAH9ir), EC 4.2.1.17
   Trans-2-Methylbut-2-enoyl-CoA + H2O -> (S)-3-Hydroxy-2-methylbutyryl-CoA  (cytosol)
   Genes: k141_83_59

2. 3 hydroxyacyl CoA dehydrogenase  2 Methylacetoacetyl CoA (HACD9), EC 1.1.1.178, 1.1.1.35
   (S)-3-Hydroxy-2-methylbutyryl-CoA + NAD+ <-> 2-Methyl-3-acetoacetyl-CoA + H+ + NADH  (cytosol)
   Genes: k141_148_25

3. 2-Methylacetyl-CoA thiolase (MACCOAT), EC 2.3.1.16, 2.3.1.9
   2-Methyl-3-acetoacetyl-CoA + CoA -> Acetyl-CoA + Propanoyl-CoA  (cytosol)

4. Methylcrotonoyl-CoA carboxylase (MCCC), EC 6.4.1.4
   3-Methylbut-2-enoyl-CoA + ATP + Bicarbonate -> 3-Methylglutaconyl-CoA + ADP + H+ + Phosphate  (cytosol)
   Genes: k141_331_117 or (k141_331_115 and k141_331_117)

5. Methylglutaconyl-CoA hydratase (MGCH), EC 4.2.1.18
   3-Methylglutaconyl-CoA + H2O <-> Hydroxymethylglutaryl CoA  (cytosol)

6. 2-oxoisovalerate dehydrogenase (acylating; 4-methyl-2-oxopentaoate) (OIVD1r), EC 1.2.1.25
   4-Methyl-2-oxopentanoate + CoA + NAD+ <-> CO2 + Isovaleryl-CoA + NADH  (cytosol)
   Genes: (k141_118_2 and k141_52_29) or (k141_397_18 and k141_52_29) or (k141_52_29 and k141_52_30) or (k141_118_2 and k141_52_29 and k141_52_30) or (k141_397_18 and k141_52_29 and k141_52_30)

7. 2-oxoisovalerate dehydrogenase (acylating; 3-methyl-2-oxobutanoate) (OIVD2), EC 1.2.1.25
   3-Methyl-2-oxobutanoate + CoA + NAD+ -> CO2 + Isobutyryl-CoA + NADH  (cytosol)
   Genes: (k141_118_2 and k141_52_29) or (k141_397_18 and k141_52_29) or (k141_52_29 and k141_52_30) or (k141_118_2 and k141_52_29 and k141_52_30) or (k141_397_18 and k141_52_29 and k141_52_30)

8. 2-oxoisovalerate dehydrogenase (acylating; 3-methyl-2-oxopentanoate) (OIVD3), EC 1.2.1.25
   (S)-3-Methyl-2-oxopentanoate + CoA + NAD+ -> 2-Methylbutanoyl-CoA + CO2 + NADH  (cytosol)
   Genes: (k141_118_2 and k141_52_29) or (k141_397_18 and k141_52_29) or (k141_52_29 and k141_52_30) or (k141_118_2 and k141_52_29 and k141_52_30) or (k141_397_18 and k141_52_29 and k141_52_30)